AGORA2 Enterococcus faecium E1293: Glycolysis/gluconeogenesis
Organism: Enterococcus faecium E1293
29 reactions and 44 genes.

1. 6-phospho-beta-glucosidase (6PHBG), EC 3.2.1.86
   H2O + Salicin 6-phosphate => 2-(Hydroxymethyl)phenol + D-Glucose 6-phosphate  (cytosol)
   Genes: OGY_RS13230 or OGY_RS05420 or OGY_RS07700 or OGY_RS07695 or OGY_RS06505 or OGY_RS13665 or OGY_RS06385 or OGY_RS05435
   MetaNetX MNXR68225

2. alpha-D-Glucose 6-phosphate ketol-isomerase (G6PI), EC 5.3.1.9
   D-Glucose 6-phosphate <=> beta-D-glucose 6-phosphate  (cytosol)
   Genes: OGY_RS08320
   MetaNetX MNXR69084

3. beta-D-Glucose 6-phosphate ketol-isomerase (G6PI3), EC 5.3.1.9
   beta-D-glucose 6-phosphate <=> D-Fructose 6-phosphate  (cytosol)
   Genes: OGY_RS08320
   MetaNetX MNXR82946

4. Phosphofructokinase (PFK), EC 2.7.1.11
   ATP + D-Fructose 6-phosphate => ADP + D-Fructose 1,6-bisphosphate + H+  (cytosol)
   Genes: 1138893.3.1761_22.peg
   MetaNetX MNXR102507

5. Fructose-Bisphosphate Aldolase (FBA), EC 4.1.2.13
   D-Fructose 1,6-bisphosphate <=> Dihydroxyacetone phosphate + Glyceraldehyde 3-phosphate  (cytosol)
   Genes: 1138893.3.1960_5.peg or 1138893.3.402_5.peg
   Rhea 14732; KEGG R01068; MetaNetX MNXR99459

6. Triose-Phosphate Isomerase (TPI), EC 5.3.1.1
   Dihydroxyacetone phosphate <=> Glyceraldehyde 3-phosphate  (cytosol)
   Genes: 1138893.3.796_45.peg
   KEGG R01015; MetaNetX MNXR104918

7. Glyceraldehyde-3-Phosphate Dehydrogenase (GAPD), EC 1.2.1.12, 1.2.1.59
   Glyceraldehyde 3-phosphate + NAD+ + phosphate <=> 3-Phospho-D-glyceroyl phosphate + H+ + NADH  (cytosol)
   Genes: 1138893.3.1484_11.peg or 1138893.3.794_11.peg
   Rhea 10303; KEGG R01061; MetaNetX MNXR100040

8. Phosphoglycerate Kinase (PGK), EC 2.7.2.3
   3-Phospho-D-glycerate + ATP <=> 3-Phospho-D-glyceroyl phosphate + ADP  (cytosol)
   Genes: 1138893.3.795_30.peg
   Rhea 14804; KEGG R01512; MetaNetX MNXR102538

9. Fructose-Bisphosphatase (FBP), EC 3.1.3.11
   D-Fructose 1,6-bisphosphate + H2O => D-Fructose 6-phosphate + phosphate  (cytosol)
   Genes: 1138893.3.765_9.peg
   MetaNetX MNXR99465

10. Glucose-6-Phosphate Isomerase (PGI), EC 5.3.1.9
   D-Glucose 6-phosphate <=> D-Fructose 6-phosphate  (cytosol)
   Genes: 1138893.3.1011_27.peg
   MetaNetX MNXR102535

11. phosphoglucomutase (PGMT2), EC 5.4.2.2
   beta D-Glucose 1-phosphate <=> beta-D-glucose 6-phosphate  (cytosol)
   Genes: OGY_RS13125 or OGY_RS15935 or OGY_RS05610 or OGY_RS06640 or OGY_RS03670 or OGY_RS16345
   MetaNetX MNXR6562

12. Phosphoglucomutase (PGMT), EC 5.4.2.2, 5.4.2.5, 5.4.2.8
   D-Glucose 1-phosphate <=> D-Glucose 6-phosphate  (cytosol)
   Genes: OGY_RS07710
   KEGG R08639; MetaNetX MNXR102548

13. Salicin 6 phosphate glucohydrolase (6PHBG2), EC 3.2.1.86
   H2O + Salicin 6-phosphate => 2-(Hydroxymethyl)phenol + beta-D-glucose 6-phosphate  (cytosol)
   Genes: OGY_RS13665 or OGY_RS06385 or OGY_RS05435 or OGY_RS13230 or OGY_RS07695 or OGY_RS07700 or OGY_RS05420 or OGY_RS06505
   MetaNetX MNXR54928

14. Arbutin 6-phosphate glucohydrolase (AB6PGH), EC 3.2.1.86
   Arbutin 6-phosphate + H2O => D-Glucose 6-phosphate + Hydroquinone  (cytosol)
   Genes: OGY_RS05435 or OGY_RS06385 or OGY_RS13665 or OGY_RS06505 or OGY_RS07700 or OGY_RS05420 or OGY_RS07695 or OGY_RS13230
   MetaNetX MNXR80352

15. Arbutin 6-phosphate glucohydrolase (AB6PGH2), EC 3.2.1.86
   Arbutin 6-phosphate + H2O => beta-D-glucose 6-phosphate + Hydroquinone  (cytosol)
   Genes: OGY_RS06505 or OGY_RS13230 or OGY_RS05420 or OGY_RS07700 or OGY_RS07695 or OGY_RS06385 or OGY_RS05435 or OGY_RS13665
   MetaNetX MNXR79708

16. Acetyl Coenzyme A Synthetase (ACS), EC 6.2.1.1
   Acetate + ATP + CoA => Acetyl-CoA + AMP + Diphosphate  (cytosol)
   Rhea 23179; KEGG R00235; MetaNetX MNXR95413

17. pyruvate dehydrogenase (dihydrolipoamide) reversible (PDHbr), EC 2.3.1.12
   S-Acetyldihydrolipoamide + CoA <=> Acetyl-CoA + dihydrolipoamide  (cytosol)
   Genes: OGY_RS10940
   MetaNetX MNXR55828

18. pyruvate dehydrogenase (dihydrolipoamide dehydrogenase) (PDHc), EC 1.8.1.4
   dihydrolipoamide + NAD+ => H+ + lipoamide + NADH  (cytosol)
   Genes: OGY_RS10935 or OGY_RS06095
   MetaNetX MNXR55548

19. alcohol dehydrogenase (ethanol) (ALCD2x), EC 1.1.1.1, 1.1.1.71
   Ethanol + NAD+ <=> Acetaldehyde + H+ + NADH  (cytosol)
   Genes: OGY_RS13690 or OGY_RS04630
   Rhea 25293; KEGG R00754; MetaNetX MNXR95725

20. 6-phospho-beta-glucosidase (BGLA1), EC 3.2.1.86
   6-Phospho-beta-D-glucosyl-(1,4)-D-glucose + H2O => D-Glucose 6-phosphate + D-glucose  (cytosol)
   Genes: OGY_RS06505 or OGY_RS13230 or OGY_RS07695 or OGY_RS07700 or OGY_RS05420 or OGY_RS06385 or OGY_RS05435 or OGY_RS13665
   MetaNetX MNXR93692

21. aldose 1-epimerase (glucose), reversible (GALM1r), EC 5.1.3.3
   beta D-glucose <=> D-glucose  (cytosol)
   Genes: OGY_RS05990 or OGY_RS15940 or OGY_RS05605 or OGY_RS05760
   MetaNetX MNXR93728

22. Hexokinase (D-Glucose:ATP) (HEX1), EC 2.7.1.1, 2.7.1.2
   ATP + D-glucose => ADP + D-Glucose 6-phosphate + H+  (cytosol)
   Genes: OGY_RS08690
   Rhea 17828; KEGG R00299; MetaNetX MNXR100612

23. Enolase (ENO), EC 4.2.1.11
   D-Glycerate 2-phosphate <=> H2O + Phosphoenolpyruvate  (cytosol)
   Genes: 1138893.3.797_3.peg
   Rhea 10167; KEGG R00658; MetaNetX MNXR97932

24. Pyruvate Kinase (PYK), EC 2.7.1.40
   ADP + H+ + Phosphoenolpyruvate => ATP + Pyruvate  (cytosol)
   Genes: 1138893.3.1760_36.peg
   Rhea 18160; KEGG R00200; MetaNetX MNXR103371

25. L-Lactate Dehydrogenase (LDH_L), EC 1.1.1.27
   L-lactate + NAD+ <=> H+ + NADH + Pyruvate  (cytosol)
   Genes: OGY_RS10210 or OGY_RS16865
   Rhea 23447; KEGG R00703; MetaNetX MNXR101040

26. fructose-1-phosphate kinase (FRUK), EC 2.7.1.56
   ATP + D-Fructose 1-phosphate => ADP + D-Fructose 1,6-bisphosphate + H+  (cytosol)
   Genes: OGY_RS09160 and unknown gene
   MetaNetX MNXR2301

27. ATPD-glucose 6-phosphotransferase (HEXb), EC 2.7.1.1
   ATP + beta D-glucose => ADP + beta-D-glucose 6-phosphate + H+  (cytosol)
   Genes: OGY_RS08690
   MetaNetX MNXR5673

28. Phosphofructokinase (PFK_2), EC 2.7.1.11
   ATP + D-Tagatose 6-phosphate => ADP + H+ + D-Tagatose 1,6-biphosphate  (cytosol)
   Genes: (unknown gene and OGY_RS09160) or OGY_RS11990
   MetaNetX MNXR4173

29. Phosphoglycerate Mutase (PGM), EC 5.4.2.1, 5.4.2.11, 5.4.2.12
   D-Glycerate 2-phosphate <=> 3-Phospho-D-glycerate  (cytosol)
   Genes: 1138893.3.1223_33.peg or 1138893.3.676_33.peg or 1138893.3.92_33.peg
   Rhea 15904; KEGG R01518; MetaNetX MNXR102547

Genes: OGY_RS13230, OGY_RS05420, OGY_RS07700, OGY_RS07695, OGY_RS06505, OGY_RS13665, OGY_RS06385, OGY_RS05435, OGY_RS13690, OGY_RS04630, 1138893.3.797_3.peg, 1138893.3.1960_5.peg, 1138893.3.402_5.peg, 1138893.3.765_9.peg, OGY_RS09160, OGY_RS08320, OGY_RS05990, OGY_RS15940, OGY_RS05605, OGY_RS05760, 1138893.3.1484_11.peg, 1138893.3.794_11.peg, OGY_RS08690, OGY_RS10210, OGY_RS16865, OGY_RS10940, OGY_RS10935, OGY_RS06095, 1138893.3.1761_22.peg, OGY_RS11990, 1138893.3.1011_27.peg, 1138893.3.795_30.peg, 1138893.3.1223_33.peg, 1138893.3.676_33.peg, 1138893.3.92_33.peg, OGY_RS07710, OGY_RS13125, OGY_RS15935, OGY_RS05610, OGY_RS06640, OGY_RS03670, OGY_RS16345, 1138893.3.1760_36.peg, 1138893.3.796_45.peg